A KEGG organism pathway
Organism: Rhodospirillum rubrum ATCC 11170 (Prokaryotes > Bacteria > Alphaproteobacteria > Rhodospirillum)
Genes are placed on KEGG's reference pathway by orthology. The organism may not use every step.

Reaction sequence 1
(1) D-Fructose 6-phosphate => D-Glucosamine 6-phosphate. L-Glutamine + D-Fructose 6-phosphate <=> L-Glutamate + D-Glucosamine 6-phosphate (R00768, EC 2.6.1.16). Catalysed by glutamine---fructose-6-phosphate transaminase (isomerizing): Rru_A3029.
(2) D-Glucosamine 6-phosphate => alpha-D-Glucosamine 1-phosphate. alpha-D-Glucosamine 1-phosphate <=> D-Glucosamine 6-phosphate (R02060, EC 5.4.2.10). Catalysed by phosphoglucosamine mutase: Rru_A1100.
(3) alpha-D-Glucosamine 1-phosphate => N-Acetyl-alpha-D-glucosamine 1-phosphate. Acetyl-CoA + alpha-D-Glucosamine 1-phosphate <=> CoA + N-Acetyl-alpha-D-glucosamine 1-phosphate (R05332, EC 2.3.1.157). Catalysed by bifunctional UDP-N-acetylglucosamine pyrophosphorylase / glucosamine-1-phosphate N-acetyltransferase: Rru_A3030.
(4) N-Acetyl-alpha-D-glucosamine 1-phosphate => UDP-N-acetyl-alpha-D-glucosamine. UTP + N-Acetyl-alpha-D-glucosamine 1-phosphate <=> Diphosphate + UDP-N-acetyl-alpha-D-glucosamine (R00416, EC 2.7.7.23). Catalysed by bifunctional UDP-N-acetylglucosamine pyrophosphorylase / glucosamine-1-phosphate N-acetyltransferase: Rru_A3030.
(5) UDP-N-acetyl-alpha-D-glucosamine => UDP-N-acetyl-3-(1-carboxyvinyl)-D-glucosamine. Phosphoenolpyruvate + UDP-N-acetyl-alpha-D-glucosamine <=> UDP-N-acetyl-3-(1-carboxyvinyl)-D-glucosamine + Orthophosphate (R00660, EC 2.5.1.7). Catalysed by UDP-N-acetylglucosamine 1-carboxyvinyltransferase: Rru_A2931.
(6) UDP-N-acetyl-3-(1-carboxyvinyl)-D-glucosamine => UDP-N-acetylmuramate. UDP-N-acetylmuramate + NAD+ <=> UDP-N-acetyl-3-(1-carboxyvinyl)-D-glucosamine + NADH + H+ (R03191, EC 1.3.1.98). Catalysed by UDP-N-acetylmuramate dehydrogenase: Rru_A0948. Alternatively: UDP-N-acetylmuramate + NADP+ <=> UDP-N-acetyl-3-(1-carboxyvinyl)-D-glucosamine + NADPH + H+ (R03192, EC 1.3.1.98). Catalysed by UDP-N-acetylmuramate dehydrogenase: Rru_A0948.

Reaction sequence 2
(1) Sedoheptulose 7-phosphate <=> D-glycero-beta-D-manno-Heptose 7-phosphate (R05645, EC 5.3.1.28). Catalysed by D-sedoheptulose 7-phosphate isomerase: Rru_A2605.
(2) D-glycero-beta-D-manno-Heptose 7-phosphate => D-glycero-beta-D-manno-Heptose 1,7-bisphosphate. ATP + D-glycero-beta-D-manno-Heptose 7-phosphate <=> ADP + D-glycero-beta-D-manno-Heptose 1,7-bisphosphate (R05646, EC 2.7.1.167). Catalysed by D-beta-D-heptose 7-phosphate kinase / D-beta-D-heptose 1-phosphate adenosyltransferase: Rru_A0123.
(3) D-glycero-beta-D-manno-Heptose 1,7-bisphosphate => D-glycero-beta-D-manno-Heptose 1-phosphate. D-glycero-beta-D-manno-Heptose 1,7-bisphosphate + H2O <=> D-glycero-beta-D-manno-Heptose 1-phosphate + Orthophosphate (R05647, EC 3.1.3.82). Catalysed by D-glycero-D-manno-heptose 1,7-bisphosphate phosphatase: Rru_A3564.
(4) D-glycero-beta-D-manno-Heptose 1-phosphate => ADP-D-glycero-beta-D-manno-heptose. ATP + D-glycero-beta-D-manno-Heptose 1-phosphate <=> Diphosphate + ADP-D-glycero-beta-D-manno-heptose (R05644, EC 2.7.7.70). Catalysed by D-beta-D-heptose 7-phosphate kinase / D-beta-D-heptose 1-phosphate adenosyltransferase: Rru_A0123.
(5) ADP-D-glycero-beta-D-manno-heptose <=> ADP-L-glycero-beta-D-manno-heptose (R05176, EC 5.1.3.20). Catalysed by ADP-L-glycero-D-manno-heptose 6-epimerase: Rru_A3278.

Reaction sequence 3
(1) D-Glucose 1-phosphate => dTDP-glucose. dTTP + D-Glucose 1-phosphate <=> Diphosphate + dTDP-glucose (R02328, EC 2.7.7.24). Catalysed by glucose-1-phosphate thymidylyltransferase: Rru_B0048.
(2) dTDP-glucose => dTDP-4-oxo-6-deoxy-D-glucose. dTDP-glucose <=> dTDP-4-oxo-6-deoxy-D-glucose + H2O (R06513, EC 4.2.1.46). Catalysed by dTDP-glucose 4,6-dehydratase: Rru_B0050.
(3) dTDP-4-oxo-6-deoxy-D-glucose <=> dTDP-4-dehydro-beta-L-rhamnose (R06514, EC 5.1.3.13). Catalysed by dTDP-4-dehydrorhamnose 3,5-epimerase: Rru_B0038.
(4) dTDP-4-dehydro-beta-L-rhamnose => dTDP-L-rhamnose. dTDP-L-rhamnose + NADP+ <=> dTDP-4-dehydro-beta-L-rhamnose + NADPH + H+ (R02777, EC 1.1.1.133). Catalysed by dTDP-4-dehydrorhamnose reductase: Rru_A2734, Rru_B0049.

Reaction sequence 4
(1) alpha-D-Glucose => alpha-D-Glucose 6-phosphate. ATP + alpha-D-Glucose <=> ADP + alpha-D-Glucose 6-phosphate (R01786, EC 2.7.1.2). Catalysed by glucokinase: Rru_A2486.
(2) alpha-D-Glucose 6-phosphate => D-Glucose 1-phosphate. D-Glucose 1-phosphate <=> alpha-D-Glucose 6-phosphate (R00959, EC 5.4.2.2). Catalysed by phosphoglucomutase: Rru_A2115.
(3) D-Glucose 1-phosphate => UDP-glucose. UTP + D-Glucose 1-phosphate <=> Diphosphate + UDP-glucose (R00289, EC 2.7.7.9). Catalysed by UTP--glucose-1-phosphate uridylyltransferase: Rru_A2117.

Reaction sequence 5
(1) D-Fructose 6-phosphate <=> D-Mannose 6-phosphate. D-Mannose 6-phosphate <=> D-Fructose 6-phosphate (R00772, EC 5.3.1.8). Catalysed by mannose-6-phosphate isomerase: Rru_A0924; mannose-1-phosphate guanylyltransferase / mannose-6-phosphate isomerase: Rru_B0046.
(2) D-Mannose 6-phosphate <=> D-Mannose 1-phosphate (R01818, EC 5.4.2.8). Catalysed by phosphomannomutase: Rru_B0045.
(3) D-Mannose 1-phosphate => GDP-mannose. GTP + D-Mannose 1-phosphate <=> Diphosphate + GDP-mannose (R00885, EC 2.7.7.13). Catalysed by mannose-1-phosphate guanylyltransferase / mannose-6-phosphate isomerase: Rru_B0046.

Reaction sequence 6
(1) GDP-mannose => GDP-4-dehydro-6-deoxy-D-mannose. GDP-mannose <=> GDP-4-dehydro-6-deoxy-D-mannose + H2O (R00888, EC 4.2.1.47). Catalysed by GDPmannose 4,6-dehydratase: Rru_A0253, Rru_B0047.
(2) GDP-4-dehydro-6-deoxy-D-mannose => GDP-L-fucose. GDP-L-fucose + NADP+ <=> GDP-4-dehydro-6-deoxy-D-mannose + NADPH + H+ (R05692, EC 1.1.1.271). Catalysed by GDP-L-fucose synthase: Rru_A0254.

Reaction sequence 7
(1) UDP-glucose => UDP-glucuronate. UDP-glucose + H2O + 2 NAD+ <=> UDP-glucuronate + 2 NADH + 2 H+ (R00286, EC 1.1.1.22). Catalysed by UDPglucose 6-dehydrogenase: Rru_A2116.
(2) UDP-glucuronate <=> UDP-D-galacturonate (R01385, EC 5.1.3.6). Catalysed by UDP-glucuronate 4-epimerase: Rru_A3576.

Reaction sequence 8 (genes listed for only part of it)
(1) D-Ribulose 5-phosphate => D-Arabinose 5-phosphate. D-Arabinose 5-phosphate <=> D-Ribulose 5-phosphate (R01530, EC 5.3.1.13). Catalysed by arabinose-5-phosphate isomerase: Rru_A0014.
(2) D-Arabinose 5-phosphate => 3-Deoxy-D-manno-octulosonate 8-phosphate. 3-Deoxy-D-manno-octulosonate 8-phosphate + Orthophosphate <=> Phosphoenolpyruvate + D-Arabinose 5-phosphate + H2O (R03254, EC 2.5.1.55). Catalysed by 2-dehydro-3-deoxyphosphooctonate aldolase (KDO 8-P synthase): Rru_A1886.
(3) 3-Deoxy-D-manno-octulosonate 8-phosphate => 3-Deoxy-D-manno-octulosonate. Reaction R03350. No gene is listed for this step.
(4) 3-Deoxy-D-manno-octulosonate => CMP-3-deoxy-D-manno-octulosonate. CTP + 3-Deoxy-D-manno-octulosonate <=> Diphosphate + CMP-3-deoxy-D-manno-octulosonate (R03351, EC 2.7.7.38). Catalysed by 3-deoxy-manno-octulosonate cytidylyltransferase (CMP-KDO synthetase): Rru_A3163.

Reaction sequence 9 (genes listed for only part of it)
(1) 1,6-Anhydro-N-acetyl-beta-muramate => N-Acetylmuramic acid 6-phosphate. ATP + 1,6-Anhydro-N-acetyl-beta-muramate + H2O <=> ADP + N-Acetylmuramic acid 6-phosphate (R12755, EC 2.7.1.170). Catalysed by anhydro-N-acetylmuramic acid kinase: Rru_A2031.
(2) N-Acetylmuramic acid 6-phosphate => N-Acetylmuramate. Reaction R11785. No gene is listed for this step.
(3) N-Acetylmuramate => N-Acetylmuramic acid alpha-1-phosphate. N-Acetylmuramate + ATP <=> N-Acetylmuramic acid alpha-1-phosphate + ADP (R11024, EC 2.7.1.221). Catalysed by N-acetylmuramate 1-kinase: Rru_A3437.
(4) N-Acetylmuramic acid alpha-1-phosphate => UDP-N-acetylmuramate. N-Acetylmuramic acid alpha-1-phosphate + UTP <=> UDP-N-acetylmuramate + Diphosphate (R11025, EC 2.7.7.99). Catalysed by N-acetyl-alpha-D-muramate 1-phosphate uridylyltransferase: Rru_A3436.

Reaction sequence 10 (genes listed for only part of it)
(1) Sedoheptulose 7-phosphate <=> D-glycero-alpha-D-manno-Heptose 7-phosphate (R09769, EC 5.3.1.28). Catalysed by D-sedoheptulose 7-phosphate isomerase: Rru_A2605.
(2) D-glycero-alpha-D-manno-Heptose 7-phosphate => D-glycero-alpha-D-manno-Heptose 1,7-bisphosphate. Reaction R09770. No gene is listed for this step.
(3) D-glycero-alpha-D-manno-Heptose 1,7-bisphosphate => D-glycero-alpha-D-manno-Heptose 1-phosphate. D-glycero-alpha-D-manno-Heptose 1,7-bisphosphate + H2O <=> D-glycero-alpha-D-manno-Heptose 1-phosphate + Orthophosphate (R09771, EC 3.1.3.83). Catalysed by D-glycero-D-manno-heptose 1,7-bisphosphate phosphatase: Rru_A3564.
(4) D-glycero-alpha-D-manno-Heptose 1-phosphate => GDP-D-glycero-alpha-D-manno-heptose. Reaction R09772. No gene is listed for this step.

Further reactions
  UDP-glucuronate => UDP-D-xylose. UDP-glucuronate <=> UDP-D-xylose + CO2 (R01384, EC 4.1.1.35). Catalysed by UDP-glucuronate decarboxylase: Rru_A3252.
  UDP-N-acetyl-alpha-D-glucosamine <=> UDP-N-acetyl-D-mannosamine (R00420, EC 5.1.3.14). Catalysed by UDP-N-acetylglucosamine 2-epimerase (non-hydrolysing): Rru_A1493, Rru_A2740.
  UDP-glucose <=> UDP-alpha-D-galactose (R00291, EC 5.1.3.2). Catalysed by UDP-glucose 4-epimerase: Rru_A1486, Rru_A3108, Rru_B0006.
  D-Glucose 1-phosphate => ADP-glucose. ATP + D-Glucose 1-phosphate <=> Diphosphate + ADP-glucose (R00948, EC 2.7.7.27). Catalysed by glucose-1-phosphate adenylyltransferase: Rru_A2246.
  alpha-D-Glucose 6-phosphate <=> D-Fructose 6-phosphate (R13199, EC 5.3.1.9). Catalysed by glucose-6-phosphate isomerase: Rru_A2947.
  N-Acetyl-D-glucosamine => N-Acetyl-alpha-D-glucosamine 1-phosphate. N-Acetyl-D-glucosamine + ATP <=> N-Acetyl-alpha-D-glucosamine 1-phosphate + ADP (R08968, EC 2.7.1.162, 2.7.1.-). Catalysed by N-acetylmuramate 1-kinase: Rru_A3437.
  D-Fructose => D-Fructose 6-phosphate. ATP + D-Fructose <=> ADP + D-Fructose 6-phosphate (R00760, EC 2.7.1.4). Catalysed by fructokinase: Rru_A2630.

This pathway is Biosynthesis of nucleotide sugars - Rhodospirillum rubrum ATCC 11170.
KEGG pathway rru01250
Class: Pathway map

Modules complete in this genome
  ADP-LDmanHep biosynthesis, sedoheptulose-7P => ADP-LDmanHep (M00064)
  UDP-Glc biosynthesis, Glc => UDP-Glc (M00549)
  dTDP-L-Rha biosynthesis, Glc-1P => dTDP-L-Rha (M00793)
  UDP-GlcNAc biosynthesis, prokaryotes, Fru-6P => UDP-GlcNAc (M00909)
  UDP-MurNAc biosynthesis, Fru-6P => UDP-MurNAc (M00995)
  GDP-L-Fuc biosynthesis, GDP-Man => GDP-L-Fuc (M01016)
  UDP-GlcA/GalA biosynthesis, UDP-Glc => UDP-GlcA => UDP-GalA (M00999)
  GDP-Man biosynthesis, Fru-6P => GDP-Man (M01000)
